Pathway: Degradation of aromatic compounds - Anoxybacteroides amylolyticum
KEGG pathway aamy01220
Organism: Anoxybacteroides amylolyticum (Prokaryotes > Bacteria > Bacilli > Anoxybacteroides)
Genes are placed on KEGG's reference pathway by orthology. The organism may not use every step.
Class: Pathway map

Microorganisms are known to be capable of degrading diverse chemical substances including man-made chemicals in the environment that are mostly aromatic compounds. This diagram illustrates combination patterns of reaction modules for biodegradation of aromatic compounds, consisting of three main types of ring dihydroxylation modules, followed by meta- or ortho-cleavage modules, together with an optional preprocessing module for converting methyl group to carboxyl group on the aromatic ring.

Homoprotocatechuate degradation, homoprotocatechuate => 2-oxohept-3-enedioate (module M00533, partly present):
(1) 3,4-Dihydroxyphenylacetate => 2-Hydroxy-5-carboxymethylmuconate semialdehyde. Reaction R03303. No gene is listed for this step.
(2) 2-Hydroxy-5-carboxymethylmuconate semialdehyde => 5-Carboxymethyl-2-hydroxymuconate. 2-Hydroxy-5-carboxymethylmuconate semialdehyde + NAD+ + H2O <=> 5-Carboxymethyl-2-hydroxymuconate + NADH + H+ (R04418, EC 1.2.1.60). Catalysed by 5-carboxymethyl-2-hydroxymuconic-semialdehyde dehydrogenase: hpaE (GFC30_1751).
(3) 5-Carboxymethyl-2-hydroxymuconate => 5-Carboxy-2-oxohept-3-enedioate. Reaction R04379. No gene is listed for this step.
(4) 5-Carboxy-2-oxohept-3-enedioate => 2-Hydroxyhepta-2,4-dienedioate. 5-Carboxy-2-oxohept-3-enedioate <=> 2-Hydroxyhepta-2,4-dienedioate + CO2 (R04380, EC 4.1.1.68). Catalysed by 5-oxopent-3-ene-1,2,5-tricarboxylate decarboxylase / 2-hydroxyhepta-2,4-diene-1,7-dioate isomerase: GFC30_1750.
(5) 2-Hydroxyhepta-2,4-dienedioate => 2-Oxohept-3-enedioate. 2-Oxohept-3-enedioate <=> 2-Hydroxyhepta-2,4-dienedioate (R04134, EC 5.3.3.-). Catalysed by 5-oxopent-3-ene-1,2,5-tricarboxylate decarboxylase / 2-hydroxyhepta-2,4-diene-1,7-dioate isomerase: GFC30_1750.

Further reactions:
- 2-Hydroxymuconate <=> gamma-Oxalocrotonate (R03966, EC 5.3.2.6). Catalysed by 4-oxalocrotonate tautomerase: GFC30_316.
- Acetaldehyde => Acetyl-CoA. Acetaldehyde + CoA + NAD+ <=> Acetyl-CoA + NADH + H+ (R00228, EC 1.2.1.10). Catalysed by acetaldehyde dehydrogenase / alcohol dehydrogenase: GFC30_272.
- 2-Hydroxy-5-methyl-cis,cis-muconate <=> 2-Oxo-5-methyl-cis-muconate (R05389, EC 5.3.2.6). Catalysed by 4-oxalocrotonate tautomerase: GFC30_316.
- 4-Hydroxyphenylacetate => 3,4-Dihydroxyphenylacetate. 4-Hydroxyphenylacetate + Oxygen + NADH + H+ <=> 3,4-Dihydroxyphenylacetate + NAD+ + H2O (R02698, EC 1.14.14.9). Catalysed by 4-hydroxyphenylacetate 3-monooxygenase: hpaB (GFC30_1755).
- 1-Hydroxymethylnaphthalene => 1-Naphthaldehyde. 1-Hydroxymethylnaphthalene + NAD+ <=> 1-Naphthaldehyde + NADH + H+ (R06917, EC 1.1.1.1). Catalysed by acetaldehyde dehydrogenase / alcohol dehydrogenase: GFC30_272; alcohol dehydrogenase, propanol-preferring: adhT (GFC30_1926), adh (GFC30_353).
- (2-Naphthyl)methanol => 2-Naphthaldehyde. (2-Naphthyl)methanol + NAD+ <=> 2-Naphthaldehyde + NADH + H+ (R06927, EC 1.1.1.1). Catalysed by acetaldehyde dehydrogenase / alcohol dehydrogenase: GFC30_272; alcohol dehydrogenase, propanol-preferring: adhT, adh.
